lipid IVA biosynthesis (H. pylori) in an organism or community that the file does not name
Subsystem of GCA_000297775.1 (dienerlab/2026_strain_course), a genome-scale metabolic model of an organism or community that the file does not name. It holds 3 reactions and 3 genes.

1. UDP-3-O-[(3R)-3-hydroxymyristoyl]-N-acetylglucosamine amidohydrolase (rxn03146_c0), EC 3.5.1.108
   H2O + UDP-3-O-(beta-hydroxymyristoyl)-N-acetylglucosamine <-> Acetate + UDP-3-O-(beta-hydroxymyristoyl)-D-glucosamine  (cytosol)
   Genes: JH815518_1_54

2. UDP-2,3-bis(3-hydroxytetradecanoyl)glucosamine:2,3-bis-(3-hydroxytetradecanoyl)-alpha-D-glucosaminyl-1-phosphate 2,3-bis(3-hydroxytetradecanoyl)-glucosaminyltransferase (rxn03159_c0), EC 2.4.1.182
   UDP-2,3-bis(3-hydroxytetradecanoyl)glucosamine + Lipid X <-> UDP + Lipid A disaccharide  (cytosol)
   Genes: JH815515_1_289

3. ATP:2,3,2',3'-tetrakis(3-hydroxytetradecanoyl)-D-glucosaminyl-beta-D-1,6-glucosaminyl-alpha-phosphate 4-O'-phosphotransferase (rxn03181_c0), EC 2.7.1.130
   ATP + Lipid A disaccharide -> H+ + ADP + Lipid IV(A)  (cytosol)
   Genes: JH815517_1_21